Streptomycin biosynthesis in Latilactobacillus fuchuensis DSM 14340 = JCM 11249
Subsystem of Lactobacillus fuchuensis DSM 14340 = JCM 11249 (Tjmoutinho/Lactobacillus), a genome-scale metabolic model of Latilactobacillus fuchuensis DSM 14340 = JCM 11249. It holds 7 reactions and 8 genes.
The model file names no subsystems; reactions are grouped by the subsystem or pathway that their identifiers have in BiGG, VMH, KEGG or MetaCyc, so a group may be only a fragment of its pathway.

reaction | equation | compartment | EC | gene rule | PMID
rxn01675_c: dTTP:alpha-D-glucose-1-phosphate thymidylyltransferase | Glucose-1-phosphate + TTP <=> PPi + dTDPglucose | cytosol | 2.7.7.24 | 1423747_._3_._peg_._1754 | -
rxn01997_c: dTDPglucose 4,6-hydro-lyase | dTDPglucose => H2O + dTDP-4-oxo-6-deoxy-D-glucose | cytosol | 4.2.1.46 | 1423747_._3_._peg_._1752 | -
rxn02000_c: dTDP-4-dehydro-6-deoxy-D-glucose 3,5-epimerase | dTDP-4-oxo-6-deoxy-D-glucose <=> dTDP-4-oxo-L-rhamnose | cytosol | 5.1.3.13 | 1423747_._3_._peg_._1753 | -
rxn02003_c: dTDP-6-deoxy-L-mannose:NADP+ 4-oxidoreductase | NADP + dTDP-rhamnose <=> NADPH + H+ + dTDP-4-oxo-L-rhamnose | cytosol | 1.1.1.133 | 1423747_._3_._peg_._1748 or 1423747_._3_._peg_._1748 | -
rxn00883_c: 1D-myo-Inositol 3-phosphate phosphohydrolase | H2O + Inositol 3-phosphate => Phosphate + L-Inositol | cytosol | 3.1.3.25 | 1423747_._3_._peg_._218 or 1423747_._3_._peg_._346 | -
rxn01593_c: ATP:streptomycin 6-phosphotransferase | ATP + Streptomycin <=> ADP + Streptomycin 6-phosphate | cytosol | 2.7.1.72 | 1423747_._3_._peg_._1645 | -
rxn00216_c: ATP:D-glucose 6-phosphotransferase | ATP + D-Glucose <=> ADP + H+ + D-glucose-6-phosphate | cytosol | 2.7.1.1, 2.7.1.2 | 1423747_._3_._peg_._510 | -

Genes: 1423747_._3_._peg_._1753, 1423747_._3_._peg_._1752, 1423747_._3_._peg_._1754, 1423747_._3_._peg_._218, 1423747_._3_._peg_._346, 1423747_._3_._peg_._1645, 1423747_._3_._peg_._510, 1423747_._3_._peg_._1748